One subsystem of 1238993.3 (emmamglass/PATHGENN), a genome-scale metabolic model of Mycoplasmoides pneumoniae M129-B7: 3 reactions and 1 gene.
The model file names no subsystems; reactions are grouped by the subsystem or pathway that their identifiers have in BiGG, VMH, KEGG or MetaCyc, so a group may be only a fragment of its pathway.
Gene identifiers with a prefix, such as dex:HWD60_13890, appear to be sequence matches in KEGG and can belong to other species.

reaction | equation | compartment | EC | gene rule | PMID
(S)-3-Hydroxyisobutyryl-CoA hydro-lyase | Methacrylyl-CoA + H2O <=> (S)-3-Hydroxyisobutyryl-CoA | cytosol | 4.2.1.17 | dex:HWD60_13890 | -
Enoyl-Coa Hydratase, 3-Hydroxyisovaleryl-Coa Forming | Dimethylacryloyl-CoA + H2O <=> 3-Hydroxyisovaleryl-CoA | cytosol | 4.2.1.17 | dex:HWD60_13890 | -
Unsaturated Acyl-Coa Hydratase | 2-methyl-3-hydroxy-butyryl-CoA <=> Tiglyl-CoA + H2O | cytosol | 4.2.1.17 | dex:HWD60_13890 | -

Subsystem: Valine, leucine and isoleucine degradation